One subsystem of AGORA2 Salmonella enterica subsp enterica serovar Montevideo str CT 02035318, a genome-scale metabolic model of Salmonella enterica subsp enterica serovar Montevideo str CT 02035318, version 2.01: 19 reactions and 19 genes.

- D-Fructose 1-phosphate <=> Dihydroxyacetone phosphate + D-Glyceraldehyde in the cytosol. D-Fructose 1-Phosphate D-Glyceraldehyde-3-Phosphate-Lyase (EC 4.1.2.13), encoded by SEEM5318_RS14415.
- L-Fuculose 1-phosphate <=> Dihydroxyacetone phosphate + (S)-lactaldehyde in the cytosol. L-fuculose 1-phosphate aldolase (EC 4.1.2.17), encoded by SEEM5318_RS14885.
- L-Rhamnulose 1-phosphate <=> Dihydroxyacetone phosphate + (S)-lactaldehyde in the cytosol. Rhamnulose-1-phosphate aldolase (EC 4.1.2.19), encoded by SEEM5318_RS09735.
- L-fucose <=> L-fuculose in the cytosol. L-fucose isomerase (EC 5.3.1.25), encoded by SEEM5318_RS14875.
- ATP + L-fuculose => ADP + L-Fuculose 1-phosphate + H+ in the cytosol. L-fuculokinase (EC 2.7.1.51), encoded by SEEM5318_RS14870.
- ATP + D-Mannose => ADP + H+ + D-Mannose 6-phosphate in the cytosol. Hexokinase (D-Mannose:ATP) (EC 2.7.1.1, 2.7.1.7), no gene assigned.
- D-Mannose 6-phosphate <=> D-Fructose 6-phosphate in the cytosol. Mannose-6-Phosphate Isomerase (EC 5.3.1.8), encoded by SEEM5318_RS19690 or SEEM5318_RS18850 or SEEM5318_RS06435 or SEEM5318_RS09605.
- D-Mannitol 1-phosphate + NAD+ <=> D-Fructose 6-phosphate + H+ + NADH in the cytosol. mannitol-1-phosphate 5-dehydrogenase (EC 1.1.1.17), encoded by SEEM5318_RS08505.
- NAD+ + D-Sorbitol 6-phosphate <=> D-Fructose 6-phosphate + H+ + NADH in the cytosol. sorbitol-6-phosphate dehydrogenase (EC 1.1.1.140), encoded by SEEM5318_RS02685.
- D-Mannose 1-phosphate <=> D-Mannose 6-phosphate in the cytosol. Phosphomannomutase (EC 5.4.2.8), encoded by SEEM5318_RS02750.
- GDP + H+ + D-Mannose 1-phosphate => GDP-alpha-D-mannose(2-) + phosphate in the cytosol. Mannose-1-Phosphate Guanylyltransferase (GDP) (EC 2.7.7.22), encoded by SEEM5318_RS19690 or SEEM5318_RS18850.
- GDP-alpha-D-mannose(2-) => GDP-4-dehydro-6-deoxy-alpha-D-mannose(2-) + H2O in the cytosol. GDP-D-Mannose Dehydratase (EC 4.2.1.47), encoded by SEEM5318_RS19710.
- GDP-4-dehydro-6-deoxy-alpha-D-mannose(2-) + H+ + NADPH => GDP-L-fucose(2-) + NADP+ in the cytosol. GDP-L-Fucose Synthase (EC 1.1.1.271), encoded by SEEM5318_RS19705.
- H2O + mannotriose (beta-1,4) <=> D-Galactose + Melibiose in the cytosol. Alpha-galactosidase (EC 3.2.1.22), encoded by SEEM5318_RS17475.
- L-Rhamnose <=> L-Rhamnulose in the cytosol. L-rhamnose isomerase (EC 5.3.1.14), encoded by SEEM5318_RS09730.
- ATP + L-Rhamnulose => ADP + H+ + L-Rhamnulose 1-phosphate in the cytosol. rhamnulokinase (EC 2.7.1.5), encoded by SEEM5318_RS09725.
- NAD+ + D-glucitol => D-Fructose + H+ + NADH in the cytosol. D-Sorbitol Dehydrogenase (D-Fructose Producing) (EC 1.1.1.14, 1.1.1.15), no gene assigned.
- ATP + D-Fructose => ADP + D-Fructose 6-phosphate + H+ in the cytosol. Hexokinase (D-Fructose:ATP) (EC 2.7.1.1, 2.7.1.4), encoded by SEEM5318_RS09625.
- D-glucose <=> D-Fructose in the cytosol. xylose isomerase (EC 5.3.1.5), encoded by SEEM5318_RS08375.

Subsystem: Fructose and mannose metabolism